Drug metabolism - cytochrome P450 in Bifidobacterium dentium
Subsystem of 1689.18 (emmamglass/Bacterial_Pathogens_GENRE_Database), a genome-scale metabolic model of Bifidobacterium dentium. It holds 4 reactions and 4 genes.
The model file names no subsystems; reactions are grouped by the subsystem or pathway that their identifiers have in BiGG, VMH, KEGG or MetaCyc, so a group may be only a fragment of its pathway.
The model names genes by KEGG entries, such as bdn:BBDE_1293. These are probably homologs, not this organism's own genes.

1. 2-phenyl-1,3-propanediol monocarbamate:NAD+ oxidoreductase (rxn11834_c), EC 1.1.1.1
   2-Phenyl-1,3-propanediol monocarbamate + NAD ⇌ 3-Carbamoyl-2-phenylpropionaldehyde + NADH + H+  (cytosol)
   Genes: bdn:BBDE_1293 or bde:BDP_1109 or toc:Toce_0214

2. 4-hydroxy-5-phenyltetrahydro-1,3-oxazin-2-one:NAD+ oxidoreductase (rxn11838_c), EC 1.1.1.1
   4-Hydroxy-5-phenyltetrahydro-1,3-oxazin-2-one + NAD → 5-Phenyl-1,3-oxazinane-2,4-dione + NADH + H+  (cytosol)
   Genes: bdn:BBDE_1293 or bde:BDP_1109 or toc:Toce_0214

3. alcophosphamide:NAD+ oxidoreductase (rxn11809_c), EC 1.1.1.1
   Aldophosphamide + NADH + H+ ⇌ Alcophosphamide + NAD  (cytosol)
   Genes: bdn:BBDE_1293 or bde:BDP_1109 or toc:Toce_0214

4. 4-Glutathionyl Cyclophosphamide Hydrolase (rxn11808_c), EC 2.5.1.18
   GSH + Aldophosphamide ⇌ 4-Glutathionyl cyclophosphamide + H2O  (cytosol)
   Genes: abs:AZOBR_p1130155